Metabolic pathways - Catellatospora sp. IY07-71 (part 7 of 8)
KEGG pathway cati01100
Organism: Catellatospora sp. IY07-71 (Prokaryotes > Bacteria > Actinomycetota > Catellatospora)
Projected from a reference pathway through KEGG orthologs, so not all of it need apply to this organism.

Further reactions:
  UDP-N-acetylmuramoyl-L-alanyl-gamma-D-glutamyl-meso-2,6-diaminopimelate <=> UDP-N-acetylmuramoyl-L-alanyl-D-glutamyl-6-carboxy-L-lysyl-D-alanyl-D-alanine. ATP + UDP-N-acetylmuramoyl-L-alanyl-gamma-D-glutamyl-meso-2,6-diaminopimelate + D-Alanyl-D-alanine <=> ADP + Orthophosphate + UDP-N-acetylmuramoyl-L-alanyl-D-glutamyl-6-carboxy-L-lysyl-D-alanyl-D-alanine (R04617, EC 6.3.2.10). Catalysed by UDP-N-acetylmuramoyl-tripeptide--D-alanyl-D-alanine ligase: murF (CS0771_73650).
  UDP-N-acetylmuramoyl-L-alanyl-D-glutamyl-6-carboxy-L-lysyl-D-alanyl-D-alanine <=> Undecaprenyl-diphospho-N-acetylmuramoyl-L-alanyl-D-glutamyl-meso-2,6-diaminopimeloyl-D-alanyl-D-alanine. UDP-N-acetylmuramoyl-L-alanyl-D-glutamyl-6-carboxy-L-lysyl-D-alanyl-D-alanine + di-trans,poly-cis-Undecaprenyl phosphate <=> UMP + Undecaprenyl-diphospho-N-acetylmuramoyl-L-alanyl-D-glutamyl-meso-2,6-diaminopimeloyl-D-alanyl-D-alanine (R05630, EC 2.7.8.13). Catalysed by phospho-N-acetylmuramoyl-pentapeptide-transferase: mraY_1 (CS0771_64780), mraY_2 (CS0771_73640).
  Undecaprenyl-diphospho-N-acetylmuramoyl-L-alanyl-D-glutamyl-meso-2,6-diaminopimeloyl-D-alanyl-D-alanine <=> Undecaprenyl-diphospho-N-acetylmuramoyl-(N-acetylglucosamine)-L-alanyl-D-glutamyl-meso-2,6-diaminopimeloyl-D-alanyl-D-alanine. Undecaprenyl-diphospho-N-acetylmuramoyl-L-alanyl-D-glutamyl-meso-2,6-diaminopimeloyl-D-alanyl-D-alanine + UDP-N-acetyl-alpha-D-glucosamine <=> Undecaprenyl-diphospho-N-acetylmuramoyl-(N-acetylglucosamine)-L-alanyl-D-glutamyl-meso-2,6-diaminopimeloyl-D-alanyl-D-alanine + UDP (R05032, EC 2.4.1.227). Catalysed by UDP-N-acetylglucosamine--N-acetylmuramyl-(pentapeptide) pyrophosphoryl-undecaprenol N-acetylglucosamine transferase: murG (CS0771_73610).
  Sucrose <=> D-Glucose + D-Fructose. Sucrose + H2O <=> D-Fructose + D-Glucose (R00801, EC 3.2.1.20). Catalysed by alpha-glucosidase: CS0771_18250, CS0771_18310, CS0771_25670, CS0771_26590, CS0771_76350.
  alpha,alpha-Trehalose <=> D-Glucose. alpha,alpha-Trehalose + H2O <=> 2 D-Glucose (R00010, EC 3.2.1.28). Catalysed by alpha,alpha-trehalase: CS0771_34760.
  UDP-glucose <=> alpha,alpha'-Trehalose 6-phosphate. UDP-glucose + alpha-D-Glucose 6-phosphate <=> UDP + alpha,alpha'-Trehalose 6-phosphate (R02737, EC 2.4.1.15). Catalysed by trehalose 6-phosphate synthase: otsA_1 (CS0771_01460), otsA_2 (CS0771_32970), CS0771_34190, CS0771_43280, otsA_3 (CS0771_44730), otsA_4 (CS0771_46440), CS0771_46480.
  alpha,alpha'-Trehalose 6-phosphate <=> alpha,alpha-Trehalose. alpha,alpha'-Trehalose 6-phosphate + H2O <=> alpha,alpha-Trehalose + Orthophosphate (R02778, EC 3.1.3.12). Catalysed by trehalose 6-phosphate phosphatase: CS0771_51930.
  Cellulose <=> Cellobiose. Cellulose + H2O <=> Cellulose + Cellobiose (R02886, EC 3.2.1.91). Catalysed by cellulose 1,4-beta-cellobiosidase: CS0771_03290, CS0771_15770, CS0771_35730.
  Cellobiose <=> D-Glucose. Cellobiose + H2O <=> 2 D-Glucose (R00306, EC 3.2.1.21). Catalysed by beta-glucosidase: CS0771_20290, bglX, CS0771_38180, CS0771_40780, CS0771_44530, CS0771_60710, CS0771_66940; beta-glucosidase: bglB_1, CS0771_26330, CS0771_26840, CS0771_36010, CS0771_38430, CS0771_38490, CS0771_66850, bglB_2.
  Cellulose <=> Cellodextrin. Cellulose + H2O <=> Cellulose + Cellodextrin (R11307, EC 3.2.1.4). Catalysed by endoglucanase: CS0771_24750, CS0771_26720, CS0771_29310, CS0771_41720, CS0771_41730, CS0771_42440, CS0771_56790, CS0771_65320, CS0771_75550, CS0771_76910.
  Cellodextrin <=> Cellobiose. Cellodextrin + (n-2) H2O <=> (n-2) D-Glucose + Cellobiose (R02887, EC 3.2.1.21). Catalysed by beta-glucosidase: CS0771_20290, bglX, CS0771_38180, CS0771_40780, CS0771_44530, CS0771_60710, CS0771_66940; beta-glucosidase: bglB_1, CS0771_26330, CS0771_26840, CS0771_36010, CS0771_38430, CS0771_38490, CS0771_66850, bglB_2.
  Cellodextrin <=> Cellobiose (R11308, EC 3.2.1.4, 3.2.1.91). Catalysed by endoglucanase: CS0771_24750, CS0771_26720, CS0771_29310, CS0771_41720, CS0771_41730, CS0771_42440, CS0771_56790, CS0771_65320, CS0771_75550, CS0771_76910; cellulose 1,4-beta-cellobiosidase: CS0771_03290, CS0771_15770, CS0771_35730.
  beta-D-Glucoside <=> D-Glucose. beta-D-Glucoside + H2O <=> D-Glucose + ROH (R03527, EC 3.2.1.21). Catalysed by beta-glucosidase: CS0771_20290, bglX, CS0771_38180, CS0771_40780, CS0771_44530, CS0771_60710, CS0771_66940; beta-glucosidase: bglB_1, CS0771_26330, CS0771_26840, CS0771_36010, CS0771_38430, CS0771_38490, CS0771_66850, bglB_2.
  D-Glucuronolactone <=> D-Glucarate. D-Glucuronolactone + NAD+ + 2 H2O <=> D-Glucarate + NADH + H+ (R02957, EC 1.2.1.3). Catalysed by aldehyde dehydrogenase (NAD+): CS0771_18580, CS0771_75990.
  D-Glucarate <=> 5-Dehydro-4-deoxy-D-glucarate. D-Glucarate <=> 5-Dehydro-4-deoxy-D-glucarate + H2O (R02752, EC 4.2.1.40). Catalysed by glucarate dehydratase: CS0771_69930.
  5-Dehydro-4-deoxy-D-glucarate <=> 2,5-Dioxopentanoate. 5-Dehydro-4-deoxy-D-glucarate <=> 2,5-Dioxopentanoate + H2O + CO2 (R02279, EC 4.2.1.41). Catalysed by 5-dehydro-4-deoxyglucarate dehydratase: CS0771_69940.
  2,5-Dioxopentanoate <=> 2-Oxoglutarate. 2,5-Dioxopentanoate + NAD+ + H2O <=> 2-Oxoglutarate + NADH + H+ (R11768, EC 1.2.1.-). Catalysed by alpha-ketoglutaric semialdehyde dehydrogenase: CS0771_39170.
  D-Glucarate <=> 2-Dehydro-3-deoxy-D-glucarate. D-Glucarate <=> 2-Dehydro-3-deoxy-D-glucarate + H2O (R08056, EC 4.2.1.40). Catalysed by glucarate dehydratase: CS0771_69930.
  L-Xylulose <=> L-Xylulose 1-phosphate. ATP + L-Xylulose <=> ADP + L-Xylulose 1-phosphate (R01902, EC 2.7.1.5). Catalysed by rhamnulokinase: CS0771_58120.
  L-Arabinose <=> L-Ribulose (R01761, EC 5.3.1.4). Catalysed by L-arabinose isomerase: araA (CS0771_52780).
  O-Succinyl-L-homoserine <=> 2-Oxobutanoate. O-Succinyl-L-homoserine + H2O <=> 2-Oxobutanoate + Succinate + Ammonia (R00999, EC 2.5.1.48). Catalysed by cystathionine gamma-synthase: CS0771_05070.
  O-Succinyl-L-homoserine <=> L-Homocysteine. O-Succinyl-L-homoserine + Hydrogen sulfide <=> L-Homocysteine + Succinate (R01288, EC 2.5.1.48). Catalysed by cystathionine gamma-synthase: CS0771_05070.
  Indole-3-acetaldehyde <=> Indole-3-acetate. Indole-3-acetaldehyde + NAD+ + H2O <=> Indole-3-acetate + NADH + H+ (R02678, EC 1.2.1.3). Catalysed by aldehyde dehydrogenase (NAD+): CS0771_18580, CS0771_75990.
  (Indol-3-yl)acetamide <=> Indole-3-acetate. (Indol-3-yl)acetamide + H2O <=> Indole-3-acetate + Ammonia (R03096, EC 3.5.1.4). Catalysed by amidase: amiB2, CS0771_30360.
  (Indol-3-yl)acetamide <=> 3-Indoleacetonitrile. (Indol-3-yl)acetamide <=> 3-Indoleacetonitrile + H2O (R04020, EC 4.2.1.84). Catalysed by nitrile hydratase subunit alpha: CS0771_43950.
  Phenylacetyl-CoA <=> Phenylacetic acid. Phenylacetyl-CoA + H2O <=> Phenylacetic acid + CoA (R09840, EC 3.1.2.-). Catalysed by acyl-CoA thioesterase: paaI (CS0771_56100).
  L-Formylkynurenine <=> Formylanthranilate. L-Formylkynurenine + H2O <=> Formylanthranilate + L-Alanine (R03936, EC 3.7.1.3). Catalysed by kynureninase: kynU.
  Anthranilate <=> L-Kynurenine. L-Kynurenine + H2O <=> Anthranilate + L-Alanine (R00987, EC 3.7.1.3). Catalysed by kynureninase: kynU.
  3-Hydroxyanthranilate <=> Cinnavalininate. 2 3-Hydroxyanthranilate + 4 Oxygen <=> Cinnavalininate + 2 Superoxide + 2 Hydrogen peroxide + 2 H+ (R02670, EC 1.11.1.21, 1.11.1.6). Catalysed by catalase: CS0771_63160; catalase-peroxidase: katG_1, katG_2.
  Nicotinate D-ribonucleotide <=> Nicotinate. Nicotinate D-ribonucleotide + Diphosphate + ADP + Orthophosphate <=> Nicotinate + 5-Phospho-alpha-D-ribose 1-diphosphate + ATP + H2O + H+ (R01724, EC 6.3.4.21). Catalysed by nicotinate phosphoribosyltransferase: pncB (CS0771_03840).
  Nicotinate <=> Nicotinamide. Nicotinamide + H2O <=> Nicotinate + Ammonia (R01268, EC 3.5.1.19). Catalysed by nicotinamidase/pyrazinamidase: CS0771_03850.
  Nicotinate D-ribonucleotide <=> Deamino-NAD+. Deamino-NAD+ + H2O <=> AMP + Nicotinate D-ribonucleotide (R03004, EC 3.6.1.22). Catalysed by NAD+ diphosphatase: CS0771_19810.
  Nicotinate D-ribonucleotide <=> Nicotinate D-ribonucleoside. Nicotinate D-ribonucleotide + H2O <=> Nicotinate D-ribonucleoside + Orthophosphate (R03346, EC 3.1.3.5). Catalysed by 5'-nucleotidase: CS0771_06070; 5'-nucleotidase: CS0771_71450; 5'/3'-nucleotidase: surE.
  Nicotinate D-ribonucleoside <=> Nicotinate. Nicotinate D-ribonucleoside + Orthophosphate <=> Nicotinate + alpha-D-Ribose 1-phosphate + H+ (R02295, EC 2.4.2.1). Catalysed by purine-nucleoside phosphorylase: deoD.
  NAD+ <=> NADP+. ATP + NAD+ <=> ADP + NADP+ (R00104, EC 2.7.1.23). Catalysed by NAD+ kinase: nadK2 (CS0771_37530), nadK (CS0771_71070).
  NAD+ <=> NADP+. NADPH + NAD+ <=> NADP+ + NADH (R00112, EC 1.6.1.1). Catalysed by NAD(P) transhydrogenase: udhA (CS0771_61440).
  NAD+ <=> Nicotinamide. NAD+ + Histone N6-acetyl-L-lysine + H2O <=> Nicotinamide + Histone-L-lysine + O-Acetyl-ADP-ribose + H+ (R10633, EC 2.3.1.286). Catalysed by NAD-dependent protein deacetylase/lipoamidase: cobB2 (CS0771_35620).
  NAD+ <=> Nicotinamide. NAD+ + Protein N6-acetyl-L-lysine + H2O <=> Nicotinamide + Protein lysine + O-Acetyl-ADP-ribose + H+ (R10634, EC 2.3.1.286). Catalysed by NAD-dependent protein deacetylase/lipoamidase: cobB2.
  NAD+ <=> NADP+. NADPH + NAD+ + H+ <=> NADP+ + NADH + H+ (R13176, EC 7.1.1.1). Catalysed by proton-translocating NAD(P)+ transhydrogenase subunit alpha: pntA (CS0771_33060); proton-translocating NAD(P)+ transhydrogenase subunit beta: CS0771_33070.
  dGDP <=> dGTP. dGTP + Pyruvate <=> dGDP + Phosphoenolpyruvate (R01858, EC 2.7.1.40). Catalysed by pyruvate kinase: CS0771_72740.
  dGDP <=> dGMP. ATP + dGMP <=> ADP + dGDP (R02090, EC 2.7.4.8). Catalysed by guanylate kinase: gmk.
  dCDP <=> dCMP. ATP + dCMP <=> ADP + dCDP (R01665, EC 2.7.4.25). Catalysed by CMP/dCMP kinase: cmk.
  Links Enzyme N6-(lipoyl)lysine + 4-Methyl-2-oxopentanoate and [Dihydrolipoyllysine-residue (2-methylpropanoyl)transferase] S-(3-methylbutanoyl)dihydrolipoyllysine. 4-Methyl-2-oxopentanoate + Enzyme N6-(lipoyl)lysine <=> [Dihydrolipoyllysine-residue (2-methylpropanoyl)transferase] S-(3-methylbutanoyl)dihydrolipoyllysine + CO2 (R01702, EC 1.2.4.4). Catalysed by 2-oxoisovalerate dehydrogenase E1 component subunit alpha: pdhA_1; 2-oxoisovalerate dehydrogenase E1 component subunit beta: CS0771_14070; 2-oxoisovalerate dehydrogenase E1 component: CS0771_75510.
  1,4-beta-D-Mannan <=> D-Mannose. 1,4-beta-D-Mannan + (n-1) H2O <=> n D-Mannose (R01332, EC 3.2.1.78). Catalysed by mannan endo-1,4-beta-mannosidase: CS0771_27670, CS0771_43860, CS0771_62390; mannan endo-1,4-beta-mannosidase: CS0771_02070, CS0771_74210.
  L-Alanine <=> Pyruvate. L-Alanine + NAD+ + H2O <=> Pyruvate + Ammonia + NADH + H+ (R00396, EC 1.4.1.1). Catalysed by alanine dehydrogenase: CS0771_37630.
  L-Alanine <=> D-Alanine (R00401, EC 5.1.1.1). Catalysed by alanine racemase: alr_1 (CS0771_06510), alr_2 (CS0771_66120).
  Formate <=> CO2. Formate + NAD+ <=> H+ + CO2 + NADH (R00519, EC 1.17.1.9). Catalysed by formate dehydrogenase iron-sulfur subunit: nuoF_2 (CS0771_53760).
  L-Citrulline <=> L-Arginine. L-Arginine + H2O <=> L-Citrulline + Ammonia (R00552, EC 3.5.3.6). Catalysed by arginine deiminase: arcA_1 (CS0771_03260), arcA_2 (CS0771_38840), arcA_3 (CS0771_50430).
  N(omega)-Hydroxyarginine <=> Nitric oxide. 2 N(omega)-Hydroxyarginine + Reduced flavodoxin + 2 Oxygen <=> 2 L-Citrulline + 2 Nitric oxide + Oxidized flavodoxin + 2 H2O (R11713, EC 1.14.14.47). Catalysed by nitric-oxide synthase, bacterial: CS0771_26370.
  4-Guanidinobutanamide <=> 4-Guanidinobutanoate. 4-Guanidinobutanamide + H2O <=> 4-Guanidinobutanoate + Ammonia (R03180, EC 3.5.1.4). Catalysed by amidase: amiB2, CS0771_30360.
  4-Guanidinobutanoate <=> 4-Aminobutanoate. L-Arginine + 4-Aminobutanoate <=> L-Ornithine + 4-Guanidinobutanoate (R01989, EC 2.1.4.1). Catalysed by glycine amidinotransferase: CS0771_62090.
  D-Arginine <=> 5-Guanidino-2-oxopentanoate. D-Arginine + H2O + Oxygen <=> 5-Guanidino-2-oxopentanoate + Ammonia + Hydrogen peroxide (R02923, EC 1.4.3.3). Catalysed by D-amino-acid oxidase: CS0771_48120.
  L-Arginine <=> N(omega)-Hydroxyarginine. 2 L-Arginine + 2 Reduced flavodoxin + 2 Oxygen <=> 2 N(omega)-Hydroxyarginine + 2 Oxidized flavodoxin + 2 H2O (R11712, EC 1.14.14.47). Catalysed by nitric-oxide synthase, bacterial: CS0771_26370.
  L-Citrulline <=> L-Arginine. 2 L-Arginine + 3 Reduced flavodoxin + 4 Oxygen <=> 2 L-Citrulline + 2 Nitric oxide + 3 Oxidized flavodoxin + 4 H2O (R11711, EC 1.14.14.47). Catalysed by nitric-oxide synthase, bacterial: CS0771_26370.
  Indole <=> L-Tryptophan. L-Serine + Indole <=> L-Tryptophan + H2O (R00674, EC 4.2.1.20). Catalysed by tryptophan synthase alpha chain: trpA_1, trpA_2; tryptophan synthase beta chain: trpB_1, trpB_2.
  Pyridoxal phosphate <=> Pyridoxamine phosphate. Pyridoxamine phosphate + H2O + Oxygen <=> Pyridoxal phosphate + Ammonia + Hydrogen peroxide (R00277, EC 1.4.3.5). Catalysed by pyridoxamine 5'-phosphate oxidase: pdxH_1, pdxH_2.
  D-Gluconic acid <=> D-Glucono-1,5-lactone. D-Glucono-1,5-lactone + H2O <=> D-Gluconic acid (R01519, EC 3.1.1.17). Catalysed by gluconolactonase: CS0771_49080.
  D-Gluconic acid <=> 6-Phospho-D-gluconate. ATP + D-Gluconic acid <=> ADP + 6-Phospho-D-gluconate (R01737, EC 2.7.1.12). Catalysed by gluconokinase: CS0771_72570.
  2-Dehydro-3-deoxy-D-gluconate <=> (4S)-4,6-Dihydroxy-2,5-dioxohexanoate. 2-Dehydro-3-deoxy-D-gluconate + NAD+ <=> (4S)-4,6-Dihydroxy-2,5-dioxohexanoate + NADH + H+ (R01542, EC 1.1.1.127). Catalysed by 2-dehydro-3-deoxy-D-gluconate 5-dehydrogenase: kduD (CS0771_59270).
  O-Phospho-L-serine <=> L-Cysteine. O-Phospho-L-serine + Hydrogen sulfide <=> L-Cysteine + Orthophosphate (R07274, EC 2.5.1.47). Catalysed by cysteine synthase: cysK_2, CS0771_64660.
  Tryptamine <=> Indole-3-acetaldehyde. Tryptamine + H2O + Oxygen <=> Indole-3-acetaldehyde + Ammonia + Hydrogen peroxide (R02173, EC 1.4.3.4). Catalysed by monoamine oxidase: CS0771_15320, CS0771_39850, CS0771_56160.
  3-Hydroxy-9,10-secoandrosta-1,3,5(10)-triene-9,17-dione <=> 3,4-Dihydroxy-9,10-secoandrosta-1,3,5(10)-triene-9,17-dione. 3-Hydroxy-9,10-secoandrosta-1,3,5(10)-triene-9,17-dione + Reduced FMN + Oxygen <=> 3,4-Dihydroxy-9,10-secoandrosta-1,3,5(10)-triene-9,17-dione + FMN + H2O (R09819, EC 1.14.14.12). Catalysed by 3-hydroxy-9,10-secoandrosta-1,3,5(10)-triene-9,17-dione monooxygenase reductase component: CS0771_14050.
  Thymine <=> Thymidine. Thymidine + Orthophosphate <=> Thymine + 2-Deoxy-D-ribose 1-phosphate (R01570, EC 2.4.2.4). Catalysed by thymidine phosphorylase: deoA (CS0771_18390).
  Thymidine <=> dTMP. ATP + Thymidine <=> ADP + dTMP (R01567, EC 2.7.1.21). Catalysed by thymidine kinase: tdk (CS0771_66000).
  dTTP <=> dTMP. dTTP + H2O <=> dTMP + Diphosphate (R11323, EC 3.6.1.-). Catalysed by nucleoside triphosphate pyrophosphatase: CS0771_18850.
  Thymidine <=> dTMP. dTMP + H2O <=> Thymidine + Orthophosphate (R01569, EC 3.1.3.5). Catalysed by 5'-nucleotidase: CS0771_06070; 5'-nucleotidase: CS0771_71450; 5'/3'-nucleotidase: surE.
  7,8-Diaminononanoate <=> 8-Amino-7-(carboxyamino)nonanoate. 7,8-Diaminononanoate + CO2 <=> 8-Amino-7-(carboxyamino)nonanoate (R12933, EC 6.3.3.3). Catalysed by dethiobiotin synthetase: bioD.
  3-Oxopimeloyl-CoA <=> Glutaryl-CoA. 3-Oxopimeloyl-CoA + CoA <=> Glutaryl-CoA + Acetyl-CoA (R05586, EC 2.3.1.16). Catalysed by acetyl-CoA acyltransferase: fadA_2, fadA_3.
  Biotin <=> Biotinyl-5'-AMP. ATP + Biotin <=> Diphosphate + Biotinyl-5'-AMP (R01074, EC 6.3.4.15). Catalysed by BirA family transcriptional regulator, biotin operon repressor / biotin---[acetyl-CoA-carboxylase] ligase: CS0771_18940.
  Biotinyl-5'-AMP <=> Holo-[carboxylase]. Biotinyl-5'-AMP + Apo-[carboxylase] <=> AMP + Holo-[carboxylase] (R05145, EC 6.3.4.15). Catalysed by BirA family transcriptional regulator, biotin operon repressor / biotin---[acetyl-CoA-carboxylase] ligase: CS0771_18940.
  Urea <=> Urea-1-carboxylate. ATP + Urea + HCO3- <=> ADP + Orthophosphate + Urea-1-carboxylate (R00774, EC 6.3.4.6). Catalysed by urea/guanidine carboxylase: CS0771_54870.
  Urea-1-carboxylate <=> CO2. Urea-1-carboxylate + H2O <=> 2 CO2 + 2 Ammonia (R00005, EC 3.5.1.54). Catalysed by allophanate hydrolase: amiE (CS0771_54880).
  Urea <=> HCO3-. Urea + 2 H2O <=> HCO3- + 2 Ammonia (R13420, EC 3.5.1.5). Catalysed by urease subunit alpha: ureC (CS0771_61900); urease subunit beta: ureB (CS0771_61890); urease subunit gamma: ureA (CS0771_61880).
  HCO3- <=> CO2. HCO3- + H+ <=> CO2 + H2O (R10092, EC 4.2.1.1). Catalysed by carbonic anhydrase: CS0771_39210, CS0771_64880, mtcA2 (CS0771_75820).
  Starch <=> Dextrin. Starch <=> Dextrin + Maltose (R02112, EC 3.2.1.1). Catalysed by alpha-amylase: CS0771_18260, CS0771_75330, CS0771_75860.
  Maltodextrin <=> Maltose. Maltodextrin + H2O <=> Maltose (R11262, EC 3.2.1.1). Catalysed by alpha-amylase: CS0771_18260, CS0771_75330, CS0771_75860.
  Maltose <=> D-Glucose. Maltose + H2O <=> 2 D-Glucose (R00028, EC 3.2.1.20). Catalysed by alpha-glucosidase: CS0771_18250, CS0771_18310, CS0771_25670, CS0771_26590, CS0771_76350.
  4a-Hydroxytetrahydrobiopterin <=> Dihydrobiopterin. 4a-Hydroxytetrahydrobiopterin <=> Dihydrobiopterin + H2O (R04734, EC 4.2.1.96). Catalysed by 4a-hydroxytetrahydrobiopterin dehydratase: CS0771_19340, phhB (CS0771_36400), CS0771_64140, CS0771_76430, CS0771_76650.
  Naringenin 7-O-beta-D-glucoside <=> Naringin. Naringin + H2O <=> Naringenin 7-O-beta-D-glucoside + beta-L-Rhamnose (R13064, EC 3.2.1.40). Catalysed by alpha-L-rhamnosidase: CS0771_58230.
  Naringenin <=> Naringenin 7-O-beta-D-glucoside. Naringenin 7-O-beta-D-glucoside + H2O <=> Naringenin + beta-D-Glucose (R13081, EC 3.2.1.21). Catalysed by beta-glucosidase: CS0771_20290, bglX, CS0771_38180, CS0771_40780, CS0771_44530, CS0771_60710, CS0771_66940; beta-glucosidase: bglB_1, CS0771_26330, CS0771_26840, CS0771_36010, CS0771_38430, CS0771_38490, CS0771_66850, bglB_2.
  Tyramine <=> 4-Hydroxyphenylacetaldehyde. Tyramine + H2O + Oxygen <=> 4-Hydroxyphenylacetaldehyde + Ammonia + Hydrogen peroxide (R02382, EC 1.4.3.4). Catalysed by monoamine oxidase: CS0771_15320, CS0771_39850, CS0771_56160.
  (S)-4-Hydroxymandelonitrile <=> Dhurrin. Dhurrin + H2O <=> (S)-4-Hydroxymandelonitrile + beta-D-Glucose (R10035, EC 3.2.1.21). Catalysed by beta-glucosidase: CS0771_20290, bglX, CS0771_38180, CS0771_40780, CS0771_44530, CS0771_60710, CS0771_66940; beta-glucosidase: bglB_1, CS0771_26330, CS0771_26840, CS0771_36010, CS0771_38430, CS0771_38490, CS0771_66850, bglB_2.
  Sphinganine 1-phosphate <=> Ethanolamine phosphate. Sphinganine 1-phosphate <=> Ethanolamine phosphate + Hexadecanal (R02464, EC 4.1.2.27). Catalysed by sphinganine-1-phosphate aldolase: CS0771_02040.
  N-Acylsphingosine <=> Glucosylceramide. Glucosylceramide + H2O <=> D-Glucose + N-Acylsphingosine (R01498, EC 3.2.1.45). Catalysed by glucosylceramidase: srfJ_1 (CS0771_60180), srfJ_2 (CS0771_66900).
  Reduced FMN <=> FMN. Reduced FMN + NADP+ <=> FMN + NADPH + H+ (R05706, EC 1.5.1.38). Catalysed by FMN reductase: CS0771_27750, CS0771_57690.
  Reduced FMN <=> Prenylated FMNH2. Dimethylallyl phosphate + Reduced FMN <=> Prenylated FMNH2 + Orthophosphate (R11225, EC 2.5.1.129). Catalysed by flavin prenyltransferase: ubiX.
  L-Ribulose 5-phosphate <=> L-Ribulose. ATP + L-Ribulose <=> ADP + L-Ribulose 5-phosphate (R02439, EC 2.7.1.16). Catalysed by L-ribulokinase: araB.
  Formaldehyde <=> Formate. Formaldehyde + NAD+ + H2O <=> Formate + NADH + H+ (R00604, EC 1.2.1.46). Catalysed by glutathione-independent formaldehyde dehydrogenase: fdh (CS0771_43650).
  S-(Hydroxymethyl)glutathione <=> S-Formylglutathione. S-(Hydroxymethyl)glutathione + NAD+ <=> S-Formylglutathione + NADH + H+ (R06983, EC 1.1.1.284). Catalysed by S-(hydroxymethyl)glutathione dehydrogenase / alcohol dehydrogenase: CS0771_76000.
  D-Galacturonate <=> D-Galactaro-1,5-lactone. D-Galacturonate + NAD+ <=> D-Galactaro-1,5-lactone + NADH + H+ (R10841, EC 1.1.1.203). Catalysed by uronate dehydrogenase: CS0771_69990.
  Molybdoenzyme molybdenum cofactor <=> Guanylyl molybdenum cofactor. Molybdoenzyme molybdenum cofactor + GTP <=> Guanylyl molybdenum cofactor + Diphosphate (R11581, EC 2.7.7.77). Catalysed by molybdenum cofactor guanylyltransferase: CS0771_13730.
  Sarcosine <=> Betaine. 2 S-Adenosyl-L-methionine + Sarcosine <=> 2 S-Adenosyl-L-homocysteine + Betaine (R10061, EC 2.1.1.157). Catalysed by sarcosine/dimethylglycine N-methyltransferase: CS0771_62280.
  Dopamine <=> 3,4-Dihydroxyphenylacetaldehyde. Dopamine + H2O + Oxygen <=> 3,4-Dihydroxyphenylacetaldehyde + Ammonia + Hydrogen peroxide (R04300, EC 1.4.3.4). Catalysed by monoamine oxidase: CS0771_15320, CS0771_39850, CS0771_56160.
  3-Methoxytyramine <=> 3-Methoxy-4-hydroxyphenylacetaldehyde. 3-Methoxytyramine + H2O + Oxygen <=> 3-Methoxy-4-hydroxyphenylacetaldehyde + Hydrogen peroxide + Ammonia (R04890, EC 1.4.3.4). Catalysed by monoamine oxidase: CS0771_15320, CS0771_39850, CS0771_56160.
  5-Oxoproline <=> L-Glutamate. ATP + 5-Oxoproline + 2 H2O <=> ADP + Orthophosphate + L-Glutamate (R00251, EC 3.5.2.9). Catalysed by 5-oxoprolinase (ATP-hydrolysing) subunit A: CS0771_11790.
  Propanoate <=> Propanoyl-CoA. ATP + Propanoate + CoA <=> AMP + Diphosphate + Propanoyl-CoA (R00925, EC 6.2.1.1, 6.2.1.17). Catalysed by acetyl-CoA synthetase: acsA_1, acsA_2; propionyl-CoA synthetase: CS0771_48210.
  Propanoate <=> Propanoyl phosphate. ATP + Propanoate <=> ADP + Propanoyl phosphate (R01353, EC 2.7.2.1). Catalysed by acetate kinase: ackA.
  D-Tagatose 6-phosphate <=> D-Tagatose 1,6-bisphosphate. D-Tagatose 6-phosphate + ATP <=> D-Tagatose 1,6-bisphosphate + ADP (R03236, EC 2.7.1.11). Catalysed by 6-phosphofructokinase 1: pfkA; ATP-dependent phosphofructokinase / diphosphate-dependent phosphofructokinase: pfkA1.
  D-Tagatose 6-phosphate <=> D-Tagatose 1,6-bisphosphate. CTP + D-Tagatose 6-phosphate <=> CDP + D-Tagatose 1,6-bisphosphate (R03237, EC 2.7.1.11). Catalysed by 6-phosphofructokinase 1: pfkA.
  D-Tagatose 6-phosphate <=> D-Tagatose 1,6-bisphosphate. UTP + D-Tagatose 6-phosphate <=> UDP + D-Tagatose 1,6-bisphosphate (R03238, EC 2.7.1.11). Catalysed by 6-phosphofructokinase 1: pfkA.
  D-Tagatose 6-phosphate <=> D-Tagatose 1,6-bisphosphate. ITP + D-Tagatose 6-phosphate <=> IDP + D-Tagatose 1,6-bisphosphate (R03239, EC 2.7.1.11). Catalysed by 6-phosphofructokinase 1: pfkA.
  myo-Inositol 4-phosphate <=> myo-Inositol. myo-Inositol 4-phosphate + H2O <=> myo-Inositol + Orthophosphate (R01186, EC 3.1.3.25). Catalysed by myo-inositol-1(or 4)-monophosphatase: suhB.
  Glycerone <=> Glycerone phosphate. Phosphoenolpyruvate + Glycerone <=> Pyruvate + Glycerone phosphate (R01012, EC 2.7.1.121). Catalysed by phosphoenolpyruvate---glycerone phosphotransferase subunit DhaK: dhaK (CS0771_38690); phosphoenolpyruvate---glycerone phosphotransferase subunit DhaL: CS0771_38700; phosphoenolpyruvate---glycerone phosphotransferase subunit DhaM: CS0771_38680.
  4-Aminobutyraldehyde <=> 4-Aminobutanoate. 4-Aminobutyraldehyde + NADP+ + H2O <=> 4-Aminobutanoate + NADPH + H+ (R01986, EC 1.2.1.3). Catalysed by aldehyde dehydrogenase (NAD+): CS0771_18580, CS0771_75990.
  4-Aminobutyraldehyde <=> 4-Aminobutanoate. 4-Aminobutyraldehyde + NAD+ + H2O <=> 4-Aminobutanoate + NADH + H+ (R02549, EC 1.2.1.3). Catalysed by aldehyde dehydrogenase (NAD+): CS0771_18580, CS0771_75990.
  Putrescine <=> N-Acetylputrescine. Acetyl-CoA + Putrescine <=> CoA + N-Acetylputrescine (R01154, EC 2.3.1.57). Catalysed by diamine N-acetyltransferase: bltD (CS0771_41170).
  L-Noradrenaline <=> 3,4-Dihydroxymandelaldehyde. L-Noradrenaline + H2O + Oxygen <=> 3,4-Dihydroxymandelaldehyde + Ammonia + Hydrogen peroxide (R02532, EC 1.4.3.4). Catalysed by monoamine oxidase: CS0771_15320, CS0771_39850, CS0771_56160.
  3,4-Dihydroxymandelaldehyde <=> L-Adrenaline. L-Adrenaline + H2O + Oxygen <=> 3,4-Dihydroxymandelaldehyde + Methylamine + Hydrogen peroxide (R02919, EC 1.4.3.4). Catalysed by monoamine oxidase: CS0771_15320, CS0771_39850, CS0771_56160.
  L-Metanephrine <=> 3-Methoxy-4-hydroxyphenylglycolaldehyde. L-Metanephrine + H2O + Oxygen <=> 3-Methoxy-4-hydroxyphenylglycolaldehyde + Hydrogen peroxide + Methylamine (R04894, EC 1.4.3.4). Catalysed by monoamine oxidase: CS0771_15320, CS0771_39850, CS0771_56160.
  3,4-Dihydroxymandelaldehyde <=> 3,4-Dihydroxyphenylethyleneglycol. 3,4-Dihydroxyphenylethyleneglycol + NAD+ <=> 3,4-Dihydroxymandelaldehyde + NADH + H+ (R04880, EC 1.1.1.1). Catalysed by S-(hydroxymethyl)glutathione dehydrogenase / alcohol dehydrogenase: CS0771_76000; alcohol dehydrogenase, propanol-preferring: CS0771_40650, CS0771_46150, CS0771_47820.
  L-Normetanephrine <=> 3-Methoxy-4-hydroxyphenylglycolaldehyde. L-Normetanephrine + H2O + Oxygen <=> 3-Methoxy-4-hydroxyphenylglycolaldehyde + Ammonia + Hydrogen peroxide (R04893, EC 1.4.3.4). Catalysed by monoamine oxidase: CS0771_15320, CS0771_39850, CS0771_56160.
  Creatinine <=> N-Methylhydantoin. Creatinine + H2O <=> N-Methylhydantoin + Ammonia (R02922, EC 3.5.4.21). Catalysed by cytosine/creatinine deaminase: codA.
  L-Glutamate 5-semialdehyde <=> L-Glutamate. L-Glutamate 5-semialdehyde + NAD+ + H2O <=> L-Glutamate + NADH + H+ (R00245, EC 1.2.1.88). Catalysed by 1-pyrroline-5-carboxylate dehydrogenase: putA_1.
  3'-Phosphoadenylyl sulfate <=> Adenylyl sulfate. 3'-Phosphoadenylyl sulfate + H2O <=> Adenylyl sulfate + Orthophosphate (R00508, EC 3.1.3.7). Catalysed by 3'(2'), 5'-bisphosphate nucleotidase: CS0771_18120; bifunctional oligoribonuclease and PAP phosphatase NrnA: CS0771_24190.
  D-Galactose <=> D-Tagatose (R13545, EC 5.3.1.4). Catalysed by L-arabinose isomerase: araA.
  Arabinan <=> L-Arabinose. Arabinan + H2O <=> Arabinan + L-Arabinose (R01762, EC 3.2.1.55). Catalysed by alpha-L-arabinofuranosidase: abf2 (CS0771_44980), CS0771_46980; arabinoxylan arabinofuranohydrolase: CS0771_59230; non-reducing end alpha-L-arabinofuranosidase: abfA_1 (CS0771_59190).
  Lactose <=> alpha-D-Glucose + D-Galactose. Lactose + H2O <=> alpha-D-Glucose + D-Galactose (R01678, EC 3.2.1.23). Catalysed by beta-galactosidase: lacZ_1 (CS0771_31490), lacZ_2 (CS0771_54630).
  Raffinose <=> Sucrose. Raffinose + H2O <=> D-Galactose + Sucrose (R01103, EC 3.2.1.22). Catalysed by alpha-galactosidase: CS0771_42580, galA_1 (CS0771_59410), CS0771_63430, galA_2 (CS0771_66610).
  Melibiose <=> D-Glucose. Melibiose + H2O <=> D-Galactose + D-Glucose (R01101, EC 3.2.1.22). Catalysed by alpha-galactosidase: CS0771_42580, galA_1, CS0771_63430, galA_2.
  D-Gal alpha 1->6D-Gal alpha 1->6D-Glucose <=> D-Galactose. D-Gal alpha 1->6D-Gal alpha 1->6D-Glucose + H2O <=> D-Galactose + Melibiose (R05549, EC 3.2.1.22). Catalysed by alpha-galactosidase: CS0771_42580, galA_1, CS0771_63430, galA_2.
  Raffinose <=> Stachyose. Stachyose + H2O <=> Raffinose + D-Galactose (R03634, EC 3.2.1.22). Catalysed by alpha-galactosidase: CS0771_42580, galA_1, CS0771_63430, galA_2.
  sn-Glycerol 3-phosphate <=> Glycerol. sn-Glycerol 3-phosphate + H2O <=> Glycerol + Orthophosphate (R00841, EC 3.1.3.21). Catalysed by glycerol-1-phosphatase: CS0771_37490.
  sn-Glycerol 3-phosphate <=> Glycerone phosphate. sn-Glycerol 3-phosphate + NAD+ <=> Glycerone phosphate + NADH + H+ (R00842, EC 1.1.1.94). Catalysed by glycerol-3-phosphate dehydrogenase (NAD(P)+): gpsA_1 (CS0771_23120), gpsA_2 (CS0771_70180).
  sn-Glycerol 3-phosphate <=> Glycerone phosphate. sn-Glycerol 3-phosphate + NADP+ <=> Glycerone phosphate + NADPH + H+ (R00844, EC 1.1.1.94). Catalysed by glycerol-3-phosphate dehydrogenase (NAD(P)+): gpsA_1, gpsA_2.
  sn-Glycerol 3-phosphate <=> Glycerol. ATP + Glycerol <=> ADP + sn-Glycerol 3-phosphate (R00847, EC 2.7.1.30). Catalysed by glycerol kinase: glpK (CS0771_38730).
  sn-Glycerol 3-phosphate <=> Glycerone phosphate. sn-Glycerol 3-phosphate + FAD <=> Glycerone phosphate + FADH2 (R00848, EC 1.1.5.3). Catalysed by glycerol-3-phosphate dehydrogenase: CS0771_03210, CS0771_09470, CS0771_38740.
  Acylglycerone phosphate <=> O-Alkylglycerone phosphate. Acylglycerone phosphate + Long-chain alcohol <=> O-Alkylglycerone phosphate + Long-chain acid anion (R04311, EC 2.5.1.26). Catalysed by alkyldihydroxyacetonephosphate synthase: CS0771_03200, agpS (CS0771_03220).
  1,2-Diacyl-sn-glycerol <=> Phosphatidate. ATP + 1,2-Diacyl-sn-glycerol <=> ADP + Phosphatidate (R02240, EC 2.7.1.107). Catalysed by diacylglycerol kinase (ATP): CS0771_67810.
  1,2-Diacyl-sn-glycerol <=> 1,2-Diacyl-3-alpha-D-glucosyl-sn-glycerol. UDP-glucose + 1,2-Diacyl-sn-glycerol <=> UDP + 1,2-Diacyl-3-alpha-D-glucosyl-sn-glycerol (R10850, EC 2.4.1.337). Catalysed by 1,2-diacylglycerol 3-alpha-glucosyltransferase: CS0771_18600.
  N-Acetyl-D-glucosamine 6-phosphate <=> D-Glucosamine 6-phosphate. N-Acetyl-D-glucosamine 6-phosphate + H2O <=> D-Glucosamine 6-phosphate + Acetate (R02059, EC 3.5.1.25). Catalysed by N-acetylglucosamine-6-phosphate deacetylase: CS0771_09690.
  N-Acetyl-D-glucosamine 6-phosphate <=> N-Acetyl-D-mannosamine 6-phosphate (R02087, EC 5.1.3.9). Catalysed by N-acylglucosamine-6-phosphate 2-epimerase: nanE (CS0771_53400).
  N-Acetyl-D-glucosamine 6-phosphate <=> N-Acetylmuramic acid 6-phosphate. (R)-Lactate + N-Acetyl-D-glucosamine 6-phosphate <=> N-Acetylmuramic acid 6-phosphate + H2O (R08555, EC 4.2.1.126). Catalysed by N-acetylmuramic acid 6-phosphate etherase: murQ_1 (CS0771_01730), murQ_2 (CS0771_47260).
  cis-4-Hydroxy-D-proline <=> 1-Pyrroline-4-hydroxy-2-carboxylate. cis-4-Hydroxy-D-proline + Oxygen <=> 1-Pyrroline-4-hydroxy-2-carboxylate + Hydrogen peroxide (R04221, EC 1.4.3.3). Catalysed by D-amino-acid oxidase: CS0771_48120.
  1-Aminocyclopropane-1-carboxylate <=> 2-Oxobutanoate. 1-Aminocyclopropane-1-carboxylate + H2O <=> 2-Oxobutanoate + Ammonia (R00997, EC 3.5.99.7). Catalysed by 1-aminocyclopropane-1-carboxylate deaminase: CS0771_09710.
  Phytic acid <=> D-myo-Inositol 1,2,4,5,6-pentakisphosphate. Phytic acid + H2O <=> D-myo-Inositol 1,2,4,5,6-pentakisphosphate + Orthophosphate (R03371, EC 3.1.3.8). Catalysed by 3-phytase: CS0771_10520.
  Lactosylceramide <=> Globotriaosylceramide. H2O + Globotriaosylceramide <=> D-Galactose + Lactosylceramide (R05961, EC 3.2.1.22). Catalysed by alpha-galactosidase: CS0771_42580, galA_1, CS0771_63430, galA_2.
  Globotriaosylceramide <=> Globoside. H2O + Globoside <=> N-Acetyl-D-galactosamine + Globotriaosylceramide (R05963, EC 3.2.1.52). Catalysed by hexosaminidase: CS0771_26470, CS0771_47280, CS0771_58260.
  GM3 <=> GM2. GM2 + H2O <=> GM3 + N-Acetyl-D-galactosamine (R06004, EC 3.2.1.52). Catalysed by hexosaminidase: CS0771_26470, CS0771_47280, CS0771_58260.
  Pectate <=> 4-(4-Deoxy-alpha-D-gluc-4-enuronosyl)-D-galacturonate. Pectate <=> 4-(4-Deoxy-alpha-D-gluc-4-enuronosyl)-D-galacturonate + Pectate (R02361, EC 4.2.2.2). Catalysed by pectate lyase: pel (CS0771_20230), CS0771_20240, CS0771_20260, CS0771_26150, CS0771_26160, CS0771_28800, CS0771_49500, CS0771_62740, CS0771_68410; pectate lyase: CS0771_68980.
  CDP-diacylglycerol <=> Phosphatidylglycerophosphate. CDP-diacylglycerol + sn-Glycerol 3-phosphate <=> CMP + Phosphatidylglycerophosphate (R01801, EC 2.7.8.5). Catalysed by CDP-diacylglycerol---glycerol-3-phosphate 3-phosphatidyltransferase: pgsA_2 (CS0771_24450).
  CDP-diacylglycerol + Phosphatidylglycerol <=> Cardiolipin. Phosphatidylglycerol + CDP-diacylglycerol <=> Cardiolipin + CMP (R02030, EC 2.7.8.41). Catalysed by cardiolipin synthase (CMP-forming): CS0771_67270.
  D-Glucose 6-phosphate <=> D-Glucose. ATP + D-Glucose <=> ADP + D-Glucose 6-phosphate (R00299, EC 2.7.1.2). Catalysed by glucokinase: CS0771_09680, CS0771_53430, CS0771_69520, CS0771_74300.
  D-Glucose 6-phosphate <=> D-Fructose 6-phosphate (R00771, EC 5.3.1.9). Catalysed by glucose-6-phosphate isomerase: pgi; glucose/mannose-6-phosphate isomerase: CS0771_04400.
  D-Glucose 6-phosphate <=> 1D-myo-Inositol 3-phosphate (R07324, EC 5.5.1.4). Catalysed by myo-inositol-1-phosphate synthase: CS0771_13300, CS0771_24690, CS0771_34220.
  D-Ornithine <=> 5-Amino-2-oxopentanoic acid. D-Ornithine + H2O + Oxygen <=> 5-Amino-2-oxopentanoic acid + Ammonia + Hydrogen peroxide (R02457, EC 1.4.3.3). Catalysed by D-amino-acid oxidase: CS0771_48120.
  Lactosylceramide <=> Glucosylceramide. Lactosylceramide + H2O <=> Glucosylceramide + D-Galactose (R03355, EC 3.2.1.23). Catalysed by beta-galactosidase: lacZ_1, lacZ_2.
  Lactosylceramide sulfate <=> Gangliotriaosylceramide-II3 sulfate. Gangliotriaosylceramide-II3 sulfate + H2O <=> Lactosylceramide sulfate + N-Acetyl-D-galactosamine (R12963, EC 3.2.1.52). Catalysed by hexosaminidase: CS0771_26470, CS0771_47280, CS0771_58260.
